645462.3 (emmamglass/PATHGENN): Biosynthesis of unsaturated fatty acids
Organism: Clostridioides difficile CD196
11 reactions and 5 genes.
The model file names no subsystems; reactions are grouped by the subsystem or pathway that their identifiers have in BiGG, VMH, KEGG or MetaCyc, so a group may be only a fragment of its pathway.
Gene identifiers with a prefix, such as dwd:DSCW_59070, appear to be sequence matches in KEGG and can belong to other species.

1. rxn07573, EC 1.1.1.-
   3-Oxostearoyl-CoA + NADPH + H+ <=> 3-Hydroxystearoyl-CoA + NADP  (cytosol)
   Genes: dwd:DSCW_59070 or cdc:CD196_1042 or bhy:BHWA1_00910 or cdc:CD196_2416

2. rxn11714, EC 3.1.2.2
   (5Z,8Z,11Z,14Z,17Z)-Icosapentaenoyl-CoA + H2O => Eicosapentaenoic acid + CoA + H+  (cytosol)
   Genes: rst:ATY39_10555

3. rxn11717, EC 3.1.2.2
   8,11,14-Icosatrienoyl-CoA + H2O => 8,11,14-Icosatrienoate + CoA + H+  (cytosol)
   Genes: rst:ATY39_10555

4. Arachidoyl-Coa Hydrolase, EC 3.1.2.2
   Icosanoyl-CoA + H2O => Arachidic acid + CoA + H+  (cytosol)
   Genes: rst:ATY39_10555

5. Oleoyl-CoA hydrolase, EC 3.1.2.-, 3.1.2.2
   Oleoyl-CoA + H2O => Oleate + CoA + H+  (cytosol)
   Genes: rst:ATY39_10555

6. rxn11713, EC 3.1.2.2
   alpha-Linolenoyl-CoA + H2O => Linolenate + CoA + H+  (cytosol)
   Genes: rst:ATY39_10555

7. Stearoyl-CoA hydrolase, EC 3.1.2.2
   strcoa + H2O => ocdca + CoA + H+  (cytosol)
   Genes: rst:ATY39_10555

8. rxn11715, EC 3.1.2.2
   (4Z,7Z,10Z,13Z,16Z,19Z)-Docosahexaenoyl-CoA + H2O => Docosahexaenoic acid + CoA + H+  (cytosol)
   Genes: rst:ATY39_10555

9. LINOLEOYL-RXN, EC 3.1.2.-, 3.1.2.2
   Linoleoyl-CoA + H2O => Linoleate + CoA + H+  (cytosol)
   Genes: rst:ATY39_10555

10. rxn11716, EC 3.1.2.2
   gamma-Linolenoyl-CoA + H2O => Gamolenic acid + CoA + H+  (cytosol)
   Genes: rst:ATY39_10555

11. R08183, EC 3.1.2.2
   Arachidonyl-CoA + H2O => Arachidonate + CoA + H+  (cytosol)
   Genes: rst:ATY39_10555